Microbial metabolism in diverse environments - Thermodesulfatator indicus
KEGG pathway tid01120
Organism: Thermodesulfatator indicus (Prokaryotes > Bacteria > Thermodesulfobacteriota > Thermodesulfatator)
Derived from the reference map by orthology, which does not show that the pathway is active here.
Class: Pathway map

## Pentose phosphate pathway, non-oxidative phase, fructose-6P => ribose-5P (module M00007, complete in this genome)
Step 1: D-Fructose 6-phosphate + D-Glyceraldehyde 3-phosphate <=> D-Erythrose 4-phosphate + D-Xylulose 5-phosphate (R01067, EC 2.2.1.1). Catalysed by transketolase: Thein_0482.
Step 2: D-Erythrose 4-phosphate + D-Fructose 6-phosphate <=> Sedoheptulose 7-phosphate + D-Glyceraldehyde 3-phosphate. Sedoheptulose 7-phosphate + D-Glyceraldehyde 3-phosphate <=> D-Erythrose 4-phosphate + D-Fructose 6-phosphate (R08575, EC 2.2.1.2). Catalysed by transaldolase: Thein_0556.
Step 3: Sedoheptulose 7-phosphate + D-Glyceraldehyde 3-phosphate <=> D-Ribose 5-phosphate + D-Xylulose 5-phosphate (R01641, EC 2.2.1.1). Catalysed by transketolase: Thein_0482.
Step 4: D-Xylulose 5-phosphate <=> D-Ribulose 5-phosphate. D-Ribulose 5-phosphate <=> D-Xylulose 5-phosphate (R01529, EC 5.1.3.1). Catalysed by ribulose-phosphate 3-epimerase: Thein_0314.
Step 5: D-Ribulose 5-phosphate <=> D-Ribose 5-phosphate. D-Ribose 5-phosphate <=> D-Ribulose 5-phosphate (R01056, EC 5.3.1.6). Catalysed by ribose 5-phosphate isomerase B: Thein_0380.

## Dissimilatory sulfate reduction, sulfate => H2S (module M00596, complete in this genome)
Step 1: Sulfate <=> Adenylyl sulfate. ATP + Sulfate <=> Diphosphate + Adenylyl sulfate (R00529, EC 2.7.7.4). Catalysed by sulfate adenylyltransferase: Thein_1168.
Step 2: Adenylyl sulfate <=> Sulfite. AMP + Sulfite + FAD <=> Adenylyl sulfate + FADH2 (R08553, EC 1.8.99.2). Catalysed by adenylylsulfate reductase, subunit A: Thein_0285; adenylylsulfate reductase, subunit B: Thein_0286.
Step 3: Sulfite <=> Protein-trisulfide. Protein-trisulfide + NAD+ + 3 H2O <=> Protein dithiol + Sulfite + NADH + H+ (R00861, EC 1.8.1.22). Catalysed by dissimilatory sulfite reductase alpha subunit: Thein_0405; dissimilatory sulfite reductase beta subunit: Thein_0404.
Step 4: Protein-trisulfide <=> Hydrogen sulfide. Hydrogen sulfide + Protein dithiol + 2 p-Benzoquinone <=> Protein-trisulfide + 2 Hydroquinone (R13227, EC 1.8.5.10). Catalysed by [DsrC]-trisulfide reductase subunit M: Thein_1549; [DsrC]-trisulfide reductase subunit K: Thein_1550; [DsrC]-trisulfide reductase subunit O: Thein_1552; [DsrC]-trisulfide reductase subunit P: Thein_1553.

## CAM (Crassulacean acid metabolism), dark (module M00168, complete in this genome)
Step 1: Phosphoenolpyruvate + CO2 <=> Oxaloacetate. Orthophosphate + Oxaloacetate <=> H2O + Phosphoenolpyruvate + CO2 (R00345, EC 4.1.1.31). Catalysed by phosphoenolpyruvate carboxylase: Thein_1767.
Step 2: Oxaloacetate <=> (S)-Malate. (S)-Malate + NAD+ <=> Oxaloacetate + NADH + H+ (R00342, EC 1.1.1.37). Catalysed by malate dehydrogenase: Thein_1427.

## Reductive pentose phosphate cycle (Calvin cycle) (module M00165, partly present)
Step 1: CO2 + D-Ribulose 1,5-bisphosphate <=> 3-Phospho-D-glycerate. Reaction R00024. No gene is listed for this step.
Step 2: 3-Phospho-D-glycerate <=> 3-Phospho-D-glyceroyl phosphate. ATP + 3-Phospho-D-glycerate <=> ADP + 3-Phospho-D-glyceroyl phosphate (R01512, EC 2.7.2.3). Catalysed by phosphoglycerate kinase: Thein_1411.
Step 3: 3-Phospho-D-glyceroyl phosphate <=> D-Glyceraldehyde 3-phosphate. D-Glyceraldehyde 3-phosphate + Orthophosphate + NAD+ <=> 3-Phospho-D-glyceroyl phosphate + NADH + H+ (R01061, EC 1.2.1.12). Catalysed by glyceraldehyde 3-phosphate dehydrogenase (phosphorylating): Thein_1408, Thein_1410.
Step 4: D-Glyceraldehyde 3-phosphate <=> Glycerone phosphate (R01015, EC 5.3.1.1). Catalysed by triosephosphate isomerase (TIM): Thein_1412.
Step 5: D-Glyceraldehyde 3-phosphate + Glycerone phosphate <=> D-Fructose 1,6-bisphosphate. D-Fructose 1,6-bisphosphate <=> Glycerone phosphate + D-Glyceraldehyde 3-phosphate (R01068, EC 4.1.2.13). Catalysed by fructose 1,6-bisphosphate aldolase/phosphatase: Thein_1892; fructose-bisphosphate aldolase, class II: Thein_1559.
Step 6: D-Fructose 1,6-bisphosphate <=> D-Fructose 6-phosphate. D-Fructose 1,6-bisphosphate + H2O <=> D-Fructose 6-phosphate + Orthophosphate (R00762, EC 3.1.3.11). Catalysed by fructose 1,6-bisphosphate aldolase/phosphatase: Thein_1892.
Step 7: D-Fructose 6-phosphate + D-Glyceraldehyde 3-phosphate <=> D-Erythrose 4-phosphate + D-Xylulose 5-phosphate. Reaction R01067 (Thein_0482), as in step 1 of module M00007.
Step 8: D-Erythrose 4-phosphate + Glycerone phosphate <=> Sedoheptulose 1,7-bisphosphate. Sedoheptulose 1,7-bisphosphate <=> Glycerone phosphate + D-Erythrose 4-phosphate (R01829, EC 4.1.2.13). Catalysed by fructose-bisphosphate aldolase, class II: Thein_1559.
Step 9: From the product of step 7: D-Erythrose 4-phosphate + D-Fructose 6-phosphate <=> Sedoheptulose 7-phosphate + D-Glyceraldehyde 3-phosphate. Reaction R08575 (Thein_0556), as in step 2 of module M00007.
Step 10: From the product of step 8: Sedoheptulose 1,7-bisphosphate <=> Sedoheptulose 7-phosphate. Reaction R01845. No gene is listed for this step.
Step 11: Sedoheptulose 7-phosphate + D-Glyceraldehyde 3-phosphate <=> D-Ribose 5-phosphate + D-Xylulose 5-phosphate. Reaction R01641 (Thein_0482), as in step 3 of module M00007.
Step 12: D-Ribose 5-phosphate <=> D-Ribulose 5-phosphate. Reaction R01056 (Thein_0380), as in step 5 of module M00007.
Step 13: From the product of step 11: D-Xylulose 5-phosphate <=> D-Ribulose 5-phosphate. Reaction R01529 (Thein_0314), as in step 4 of module M00007.
Step 14: D-Ribulose 5-phosphate <=> D-Ribulose 1,5-bisphosphate. Reaction R01523. No gene is listed for this step.

## Reductive citrate cycle (Arnon-Buchanan cycle) (module M00173, partly present)
Step 1: Acetyl-CoA <=> Pyruvate. 2 Reduced ferredoxin + Acetyl-CoA + CO2 + 2 H+ <=> 2 Oxidized ferredoxin + Pyruvate + CoA (R01196, EC 1.2.7.1). Catalysed by pyruvate ferredoxin oxidoreductase alpha subunit: Thein_1420; pyruvate ferredoxin oxidoreductase beta subunit: Thein_1421; pyruvate ferredoxin oxidoreductase delta subunit: Thein_1419; pyruvate ferredoxin oxidoreductase gamma subunit: Thein_1418.
Step 2: Pyruvate <=> Phosphoenolpyruvate. ATP + Pyruvate + H2O <=> AMP + Phosphoenolpyruvate + Orthophosphate (R00199, EC 2.7.9.2). Catalysed by pyruvate, water dikinase: Thein_0024, Thein_2065. Alternatively: ATP + Pyruvate + Orthophosphate <=> AMP + Phosphoenolpyruvate + Diphosphate (R00206, EC 2.7.9.1). Catalysed by pyruvate, orthophosphate dikinase: Thein_1409.
Step 3: Phosphoenolpyruvate <=> Oxaloacetate. Reaction R00345 (Thein_1767), as in step 1 of module M00168.
* Alternative to steps 2-3: Pyruvate <=> Oxaloacetate. ATP + Pyruvate + HCO3- <=> ADP + Orthophosphate + Oxaloacetate (R00344, EC 6.4.1.1). Catalysed by pyruvate carboxylase: Thein_0972.
Step 4: Oxaloacetate <=> (S)-Malate. Reaction R00342 (Thein_1427), as in step 2 of module M00168.
Step 5: (S)-Malate <=> Fumarate. (S)-Malate <=> Fumarate + H2O (R01082, EC 4.2.1.2). Catalysed by fumarate hydratase subunit alpha: Thein_0959; fumarate hydratase subunit beta: Thein_1985.
Step 6: Fumarate <=> Succinate. Reaction R02164 or R00402. No gene is listed for this step.
Step 7: Succinate <=> Succinyl-CoA. Reaction R00405. No gene is listed for this step.
Step 8: Succinyl-CoA <=> 2-Oxoglutarate. Reaction R01197. No gene is listed for this step.
Step 9: 2-Oxoglutarate <=> Isocitrate. Isocitrate + NADP+ <=> 2-Oxoglutarate + CO2 + NADPH + H+ (R00267, EC 1.1.1.42). Catalysed by isocitrate dehydrogenase: Thein_1828.
Step 10: Isocitrate <=> cis-Aconitate. Reaction R01900. No gene is listed for this step.
Step 11: cis-Aconitate <=> Citrate. Reaction R01325. No gene is listed for this step.
Step 12: Citrate <=> (3S)-Citryl-CoA. Reaction R01322. No gene is listed for this step.
Step 13: (3S)-Citryl-CoA <=> Oxaloacetate + Acetyl-CoA. Reaction R00354. No gene is listed for this step.

## Pentose phosphate pathway (Pentose phosphate cycle) (module M00004, partly present)
Step 1: beta-D-Glucose 6-phosphate <=> D-Glucono-1,5-lactone 6-phosphate. Reaction R02736 or R10907. No gene is listed for this step.
Step 2: D-Glucono-1,5-lactone 6-phosphate <=> 6-Phospho-D-gluconate. Reaction R02035. No gene is listed for this step.
Step 3: 6-Phospho-D-gluconate <=> D-Ribulose 5-phosphate. Reaction R01528 or R10221. No gene is listed for this step.
Step 4: D-Ribulose 5-phosphate <=> D-Xylulose 5-phosphate. Reaction R01529 (Thein_0314), as in step 4 of module M00007.
Step 5: From the product of step 3: D-Ribulose 5-phosphate <=> D-Ribose 5-phosphate. Reaction R01056 (Thein_0380), as in step 5 of module M00007.
Step 6: D-Ribose 5-phosphate + D-Xylulose 5-phosphate <=> Sedoheptulose 7-phosphate + D-Glyceraldehyde 3-phosphate. Reaction R01641 (Thein_0482), as in step 3 of module M00007.
Step 7: Sedoheptulose 7-phosphate + D-Glyceraldehyde 3-phosphate <=> D-Erythrose 4-phosphate + D-Fructose 6-phosphate. Reaction R08575 (Thein_0556), as in step 2 of module M00007.
Step 8: D-Erythrose 4-phosphate + D-Xylulose 5-phosphate <=> D-Fructose 6-phosphate + D-Glyceraldehyde 3-phosphate. Reaction R01067 (Thein_0482), as in step 1 of module M00007.
Step 9: D-Fructose 6-phosphate <=> alpha-D-Glucose 6-phosphate. alpha-D-Glucose 6-phosphate <=> D-Fructose 6-phosphate (R13199, EC 5.3.1.9). Catalysed by glucose-6-phosphate isomerase: Thein_0049.
Step 10: alpha-D-Glucose 6-phosphate <=> beta-D-Glucose 6-phosphate (R02739, EC 5.3.1.9). Catalysed by glucose-6-phosphate isomerase: Thein_0049.

## Reductive acetyl-CoA pathway (Wood-Ljungdahl pathway) (module M00377, partly present)
Step 1: CO2 <=> CO. CO + H2O + 2 Oxidized ferredoxin <=> CO2 + 2 Reduced ferredoxin + 2 H+ (R07157, EC 1.2.7.4). Catalysed by anaerobic carbon-monoxide dehydrogenase catalytic subunit: Thein_1422, Thein_2190.
Step 2: From the substrate of step 1: CO2 <=> Formate. Reaction R00134 or R12754. No gene is listed for this step.
Step 3: Formate + Tetrahydrofolate <=> 10-Formyltetrahydrofolate. Tetrahydrofolate + Formate + ATP <=> ADP + Orthophosphate + 10-Formyltetrahydrofolate (R00943, EC 6.3.4.3). Catalysed by formate--tetrahydrofolate ligase: Thein_2192.
Step 4: 10-Formyltetrahydrofolate <=> 5,10-Methenyltetrahydrofolate. 5,10-Methenyltetrahydrofolate + H2O <=> 10-Formyltetrahydrofolate + H+ (R01655, EC 3.5.4.9). Catalysed by methylenetetrahydrofolate dehydrogenase (NADP+) / methenyltetrahydrofolate cyclohydrolase: Thein_2191.
Step 5: 5,10-Methenyltetrahydrofolate <=> 5,10-Methylenetetrahydrofolate. 5,10-Methylenetetrahydrofolate + NADP+ <=> 5,10-Methenyltetrahydrofolate + NADPH (R01220, EC 1.5.1.5). Catalysed by methylenetetrahydrofolate dehydrogenase (NADP+) / methenyltetrahydrofolate cyclohydrolase: Thein_2191.
Step 6: 5,10-Methylenetetrahydrofolate <=> 5-Methyltetrahydrofolate. 5-Methyltetrahydrofolate + NAD+ <=> 5,10-Methylenetetrahydrofolate + NADH + H+ (R07168, EC 1.5.1.54). Catalysed by methylenetetrahydrofolate reductase (NADH): Thein_1161, Thein_2184.
Step 7: CO + 5-Methyltetrahydrofolate <=> Tetrahydrofolate + Acetyl-CoA. 5-Methyltetrahydrofolate + Co(I) corrinoid protein + H+ <=> Methyl-Co(III) corrinoid protein + Tetrahydrofolate (R02289, EC 2.1.1.258). Catalysed by 5-methyltetrahydrofolate corrinoid/iron sulfur protein methyltransferase: Thein_1435, Thein_2179. Then: Acetyl-CoA + Co(I) corrinoid protein + H+ <=> CO + Methyl-Co(III) corrinoid protein + CoA (R08433, EC 2.3.1.169). Catalysed by acetyl-CoA synthase: Thein_2183. Alternatively: Tetrahydrofolate + Acetyl-CoA <=> 5-Methyltetrahydrofolate + CoA + CO (R10243, EC 2.1.1.258, 2.3.1.169). Catalysed by acetyl-CoA decarbonylase/synthase, CODH/ACS complex subunit gamma: Thein_2182; acetyl-CoA synthase: Thein_2183; 5-methyltetrahydrofolate corrinoid/iron sulfur protein methyltransferase: Thein_1435, Thein_2179.

## Further reactions
* Acetyl-CoA <=> Malonyl-CoA. ATP + Acetyl-CoA + HCO3- <=> ADP + Orthophosphate + Malonyl-CoA (R00742, EC 6.4.1.2). Catalysed by acetyl-CoA carboxylase, biotin carboxylase subunit: Thein_0973, Thein_1988; acetyl-CoA carboxylase carboxyl transferase subunit alpha: Thein_1989.
* Oxaloacetate + Acetyl-CoA <=> Citrate. Citrate + CoA <=> Acetyl-CoA + H2O + Oxaloacetate (R00351, EC 2.3.3.3). Catalysed by citrate (Re)-synthase: Thein_0064.
* Isocitrate <=> Oxalosuccinate. Isocitrate + NADP+ <=> Oxalosuccinate + NADPH + H+ (R01899, EC 1.1.1.42). Catalysed by isocitrate dehydrogenase: Thein_1828.
* Oxalosuccinate <=> 2-Oxoglutarate. Oxalosuccinate <=> 2-Oxoglutarate + CO2 (R00268, EC 1.1.1.42). Catalysed by isocitrate dehydrogenase: Thein_1828.
* L-Lysine <=> D-Lysine (R00460, EC 5.1.1.10). Catalysed by amino-acid racemase: Thein_0386.
* Glycine <=> L-Serine. 5,10-Methylenetetrahydrofolate + Glycine + H2O <=> Tetrahydrofolate + L-Serine (R00945, EC 2.1.2.1). Catalysed by glycine hydroxymethyltransferase: Thein_0381.
* 2-Phospho-D-glycerate <=> Phosphoenolpyruvate. 2-Phospho-D-glycerate <=> Phosphoenolpyruvate + H2O (R00658, EC 4.2.1.11). Catalysed by enolase 1/2/3: Thein_2170.
* Phenylacetic acid <=> Phenylacetyl-CoA. ATP + Phenylacetic acid + CoA <=> AMP + Diphosphate + Phenylacetyl-CoA (R02539, EC 6.2.1.30). Catalysed by phenylacetate-CoA ligase: Thein_0154, Thein_2086.
* CO2 <=> Formylmethanofuran. Formylmethanofuran + 2 Oxidized ferredoxin + H2O <=> Methanofuran + 2 Reduced ferredoxin + CO2 + 2 H+ (R03015, EC 1.2.7.12). Catalysed by formylmethanofuran dehydrogenase subunit E: Thein_0501.
* Coenzyme M 7-mercaptoheptanoylthreonine-phosphate heterodisulfide <=> Coenzyme B + Coenzyme M. Coenzyme B + Coenzyme M + 2 Oxidized ferredoxin <=> Coenzyme M 7-mercaptoheptanoylthreonine-phosphate heterodisulfide + 2 Reduced ferredoxin + 2 H+ (R11931, EC 1.8.7.3). Catalysed by heterodisulfide reductase subunit A2: Thein_0748, Thein_1779, Thein_2069, Thein_2189; heterodisulfide reductase subunit B2: Thein_0805, Thein_1781; heterodisulfide reductase subunit C2: Thein_0804, Thein_1780, Thein_2187.
* Coenzyme M 7-mercaptoheptanoylthreonine-phosphate heterodisulfide <=> Coenzyme B + Coenzyme M. Coenzyme B + Coenzyme M + 2 Coenzyme F420 + 2 Reduced ferredoxin + 2 H+ <=> Coenzyme M 7-mercaptoheptanoylthreonine-phosphate heterodisulfide + 2 Reduced coenzyme F420 + 2 Oxidized ferredoxin (R11928, EC 1.8.98.4). Catalysed by heterodisulfide reductase subunit A2: Thein_0748, Thein_1779, Thein_2069, Thein_2189; heterodisulfide reductase subunit B2: Thein_0805, Thein_1781; heterodisulfide reductase subunit C2: Thein_0804, Thein_1780, Thein_2187.
* Coenzyme M 7-mercaptoheptanoylthreonine-phosphate heterodisulfide <=> Coenzyme B + Coenzyme M. Coenzyme B + Coenzyme M + 2 Reduced ferredoxin + 2 H+ <=> Coenzyme M 7-mercaptoheptanoylthreonine-phosphate heterodisulfide + 2 Oxidized ferredoxin + 2 Hydrogen (R11943, EC 1.8.98.5). Catalysed by heterodisulfide reductase subunit A2: Thein_0748, Thein_1779, Thein_2069, Thein_2189; heterodisulfide reductase subunit B2: Thein_0805, Thein_1781; heterodisulfide reductase subunit C2: Thein_0804, Thein_1780, Thein_2187; F420-non-reducing hydrogenase large subunit: Thein_1784; F420-non-reducing hydrogenase iron-sulfur subunit: Thein_1782, Thein_2070, Thein_2186, Thein_2188; F420-non-reducing hydrogenase small subunit: Thein_1783.
* Coenzyme M 7-mercaptoheptanoylthreonine-phosphate heterodisulfide <=> Coenzyme B + Coenzyme M. Coenzyme B + Coenzyme M + 2 Reduced ferredoxin + 2 CO2 + 2 H+ <=> Coenzyme M 7-mercaptoheptanoylthreonine-phosphate heterodisulfide + 2 Oxidized ferredoxin + 2 Formate (R11944, EC 1.8.98.6). Catalysed by formate dehydrogenase (coenzyme F420) beta subunit: Thein_2071; heterodisulfide reductase subunit A2: Thein_0748, Thein_1779, Thein_2069, Thein_2189; heterodisulfide reductase subunit B2: Thein_0805, Thein_1781; heterodisulfide reductase subunit C2: Thein_0804, Thein_1780, Thein_2187; F420-non-reducing hydrogenase iron-sulfur subunit: Thein_1782, Thein_2070, Thein_2186, Thein_2188.
* Acetate <=> Acetyl-CoA. ATP + Acetate + CoA <=> AMP + Diphosphate + Acetyl-CoA (R00235, EC 6.2.1.1). Catalysed by acetyl-CoA synthetase: Thein_0153, Thein_1244.
* Acetyl-CoA <=> 5-Methyl-5,6,7,8-tetrahydromethanopterin. Acetyl-CoA + 5,6,7,8-Tetrahydromethanopterin <=> CoA + 5-Methyl-5,6,7,8-tetrahydromethanopterin + CO (R09096). Catalysed by acetyl-CoA decarbonylase/synthase, CODH/ACS complex subunit gamma: Thein_2182.
* (2R)-O-Phospho-3-sulfolactate <=> (2R)-3-Sulfolactate. (2R)-O-Phospho-3-sulfolactate + H2O <=> (2R)-3-Sulfolactate + Orthophosphate (R05789, EC 3.1.3.71). Catalysed by 2-phosphosulfolactate phosphatase: Thein_0834.
* (2R)-3-Sulfolactate <=> 3-Sulfopyruvate. (2R)-3-Sulfolactate + NAD+ <=> 3-Sulfopyruvate + NADH + H+ (R07136, EC 1.1.1.37). Catalysed by malate dehydrogenase: Thein_1427.
* D-Glyceraldehyde <=> D-Glycerate. D-Glyceraldehyde + H2O + Oxidized ferredoxin <=> D-Glycerate + H+ + Reduced ferredoxin (R08571, EC 1.2.7.5). Catalysed by aldehyde:ferredoxin oxidoreductase: Thein_2108, Thein_2110.
* L-Aspartate <=> 4-Phospho-L-aspartate. ATP + L-Aspartate <=> ADP + 4-Phospho-L-aspartate (R00480, EC 2.7.2.4). Catalysed by aspartate kinase: Thein_0303.
* 4-Phospho-L-aspartate <=> L-Aspartate 4-semialdehyde. L-Aspartate 4-semialdehyde + Orthophosphate + NADP+ <=> 4-Phospho-L-aspartate + NADPH + H+ (R02291, EC 1.2.1.11). Catalysed by aspartate-semialdehyde dehydrogenase: Thein_1514.
* D-Fructose 6-phosphate <=> D-Fructose 1,6-bisphosphate. ATP + D-Fructose 6-phosphate <=> ADP + D-Fructose 1,6-bisphosphate (R00756, EC 2.7.1.11). Catalysed by 6-phosphofructokinase 1: Thein_0888.
* Adenylyl sulfate <=> 3'-Phosphoadenylyl sulfate. ATP + Adenylyl sulfate <=> ADP + 3'-Phosphoadenylyl sulfate (R00509, EC 2.7.1.25). Catalysed by adenylylsulfate kinase: Thein_1671.
* Sulfite <=> Hydrogen sulfide. Hydrogen sulfide + 3 NADP+ + 3 H2O <=> Sulfite + 3 NADPH + 3 H+ (R00858, EC 1.8.1.2). Catalysed by anaerobic sulfite reductase subunit C: Thein_0306, Thein_2043.
* Hydroxylamine <=> Nitrite. Hydroxylamine + H2O + 4 Ferricytochrome c <=> Nitrite + 4 Ferrocytochrome c + 5 H+ (R10164, EC 1.7.2.6). Catalysed by hydroxylamine dehydrogenase: Thein_0424, Thein_2217.
* Nitrite <=> Nitrate. Nitrite + Acceptor + H2O <=> Nitrate + Reduced acceptor (R00798, EC 1.7.99.-). Catalysed by nitrate reductase (cytochrome): Thein_2224.
* CO <=> Acetyl-CoA. Acetyl-CoA + Tetrahydrosarcinapterin <=> CoA + 5-Methyl-H4SPT + CO (R10219). Catalysed by acetyl-CoA decarbonylase/synthase, CODH/ACS complex subunit gamma: Thein_2182.
* Acetate <=> Acetyl-CoA. ATP + Acetate + CoA <=> ADP + Acetyl-CoA + Orthophosphate (R00229, EC 6.2.1.13). Catalysed by acetate---CoA ligase (ADP-forming): Thein_0353.
* Acetylene <=> Ethylene. Acetylene + Reduced ferredoxin + 2 H+ + ATP + H2O <=> Ethylene + Oxidized ferredoxin + ADP + Orthophosphate (R05496, EC 1.18.6.1). Catalysed by nitrogenase molybdenum-iron protein alpha chain: Thein_1053; nitrogenase iron protein NifH: Thein_1049; nitrogenase molybdenum-iron protein beta chain: Thein_1054.
* Glycolate <=> Glyoxylate. Glycolate + Oxygen <=> Glyoxylate + Hydrogen peroxide (R00475, EC 1.1.3.15). Catalysed by glycolate dehydrogenase FAD-linked subunit: Thein_0002, Thein_2025; glycolate dehydrogenase iron-sulfur subunit: Thein_0104, Thein_2024.
* Glycolate <=> Glyoxylate. Glycolate + Acceptor <=> Glyoxylate + Reduced acceptor (R00476, EC 1.1.99.14). Catalysed by glycolate dehydrogenase FAD-linked subunit: Thein_0002, Thein_2025; glycolate dehydrogenase iron-sulfur subunit: Thein_0104, Thein_2024.
* L-Glutamate <=> L-Glutamyl-tRNA(Glu). tRNA(Glu) + L-Glutamate + ATP <=> L-Glutamyl-tRNA(Glu) + Diphosphate + AMP (R05578, EC 6.1.1.17). Catalysed by glutamyl-tRNA synthetase: Thein_1322.
* L-Glutamyl-tRNA(Glu) <=> (S)-4-Amino-5-oxopentanoate. L-Glutamyl-tRNA(Glu) + NADPH + H+ <=> (S)-4-Amino-5-oxopentanoate + tRNA(Glu) + NADP+ (R04109, EC 1.2.1.70). Catalysed by glutamyl-tRNA reductase: Thein_1414.
* (S)-4-Amino-5-oxopentanoate <=> 5-Aminolevulinate. 5-Aminolevulinate <=> (S)-4-Amino-5-oxopentanoate (R02272, EC 5.4.3.8). Catalysed by glutamate-1-semialdehyde 2,1-aminomutase: Thein_0060.
* 5-Aminolevulinate <=> Porphobilinogen. 2 5-Aminolevulinate <=> Porphobilinogen + 2 H2O (R00036, EC 4.2.1.24). Catalysed by porphobilinogen synthase: Thein_1683.
* Porphobilinogen <=> Hydroxymethylbilane. 4 Porphobilinogen + H2O <=> Hydroxymethylbilane + 4 Ammonia (R00084, EC 2.5.1.61). Catalysed by hydroxymethylbilane synthase: Thein_0872.
* Hydroxymethylbilane <=> Uroporphyrinogen III. Hydroxymethylbilane <=> Uroporphyrinogen III + H2O (R03165, EC 4.2.1.75). Catalysed by uroporphyrinogen III methyltransferase / synthase: Thein_0873.
* Uroporphyrinogen III <=> Precorrin 2. 2 S-Adenosyl-L-methionine + Uroporphyrinogen III <=> 2 S-Adenosyl-L-homocysteine + Precorrin 2 (R03194, EC 2.1.1.107). Catalysed by uroporphyrinogen III methyltransferase / synthase: Thein_0873.
* 3-Phospho-D-glycerate <=> 3-Phosphonooxypyruvate. 3-Phospho-D-glycerate + NAD+ <=> 3-Phosphonooxypyruvate + NADH + H+ (R01513, EC 1.1.1.95). Catalysed by D-3-phosphoglycerate dehydrogenase / 2-oxoglutarate reductase: Thein_0855.
* D-Ribose 5-phosphate <=> 5-Phospho-alpha-D-ribose 1-diphosphate. ATP + D-Ribose 5-phosphate <=> AMP + 5-Phospho-alpha-D-ribose 1-diphosphate (R01049, EC 2.7.6.1). Catalysed by ribose-phosphate pyrophosphokinase: Thein_1531.
* L-Serine <=> 5,10-Methylenetetrahydromethanopterin. L-Serine + 5,6,7,8-Tetrahydromethanopterin <=> 5,10-Methylenetetrahydromethanopterin + Glycine + H2O (R09099, EC 2.1.2.1). Catalysed by glycine hydroxymethyltransferase: Thein_0381.
* 2-Phospho-D-glycerate <=> 3-Phospho-D-glycerate (R01518, EC 5.4.2.12). Catalysed by 2,3-bisphosphoglycerate-independent phosphoglycerate mutase: Thein_1014; 2,3-bisphosphoglycerate-independent phosphoglycerate mutase: Thein_0200, Thein_2014.
* alpha-D-Glucose 6-phosphate <=> beta-D-Fructose 6-phosphate (R02740, EC 5.3.1.9). Catalysed by glucose-6-phosphate isomerase: Thein_0049.
* 4-Hydroxybenzoate <=> Phenol. 4-Hydroxybenzoate <=> Phenol + CO2 (R01238, EC 4.1.1.61). Catalysed by flavin prenyltransferase: Thein_0175.
* Formate <=> CO2. Formate + NAD+ <=> H+ + CO2 + NADH (R00519, EC 1.17.1.9). Catalysed by formate dehydrogenase major subunit: Thein_1821, Thein_2177; formate dehydrogenase iron-sulfur subunit: Thein_1820; formate dehydrogenase subunit gamma: Thein_0496, Thein_1819.
* Formate <=> CO2. Formate + Coenzyme F420 <=> CO2 + Reduced coenzyme F420 (R10797, EC 1.17.98.3). Catalysed by formate dehydrogenase (coenzyme F420) beta subunit: Thein_2071.
* Formylmethanofuran <=> Formate. Formylmethanofuran + H2O <=> Formate + Methanofuran (R08060, EC 1.2.7.12). Catalysed by formylmethanofuran dehydrogenase subunit E: Thein_0501.
* Coenzyme F420 <=> Reduced coenzyme F420. Coenzyme F420 + Hydrogen <=> Reduced coenzyme F420 (R03025, EC 1.12.98.1). Catalysed by coenzyme F420 hydrogenase subunit beta: Thein_1778.
* L-Aspartate 4-semialdehyde <=> (2S,4S)-4-Hydroxy-2,3,4,5-tetrahydrodipicolinate. L-Aspartate 4-semialdehyde + Pyruvate <=> (2S,4S)-4-Hydroxy-2,3,4,5-tetrahydrodipicolinate + H2O (R10147, EC 4.3.3.7). Catalysed by 4-hydroxy-tetrahydrodipicolinate synthase: Thein_1125.
* Urea <=> HCO3- + Ammonia. Urea + 2 H2O <=> HCO3- + 2 Ammonia (R13420, EC 3.5.1.5). Catalysed by urease subunit alpha: Thein_1137; urease subunit beta: Thein_1138; urease subunit gamma: Thein_1139.
* Ammonia <=> L-Glutamine. ATP + L-Glutamate + Ammonia <=> ADP + Orthophosphate + L-Glutamine (R00253, EC 6.3.1.2). Catalysed by glutamine synthetase: Thein_2196.
* 3'-Phosphoadenylyl sulfate <=> Adenylyl sulfate. 3'-Phosphoadenylyl sulfate + H2O <=> Adenylyl sulfate + Orthophosphate (R00508, EC 3.1.3.7). Catalysed by bifunctional oligoribonuclease and PAP phosphatase NrnA: Thein_0208.
* Hydrogen sulfide <=> Sulfite. Sulfite + 3 NADH + 3 H+ <=> Hydrogen sulfide + 3 NAD+ + 3 H2O (R10146). Catalysed by anaerobic sulfite reductase subunit C: Thein_0306, Thein_2043.
* Nitrogen <=> Ammonia. 16 ATP + Nitrogen + 8 Reduced ferredoxin + 8 H+ + 16 H2O <=> 16 Orthophosphate + 16 ADP + 8 Oxidized ferredoxin + 2 Ammonia + Hydrogen (R05185, EC 1.18.6.1). Catalysed by nitrogenase molybdenum-iron protein alpha chain: Thein_1053; nitrogenase iron protein NifH: Thein_1049; nitrogenase molybdenum-iron protein beta chain: Thein_1054.
* Thiosulfate <=> Hydrogen sulfide. Thiosulfate + Menaquinol <=> Sulfite + Hydrogen sulfide + Menaquinone (R10149, EC 1.8.5.5). Catalysed by thiosulfate reductase / polysulfide reductase chain A: Thein_1622.
* D-Glucose 1-phosphate <=> UDP-glucose. UTP + D-Glucose 1-phosphate <=> Diphosphate + UDP-glucose (R00289, EC 2.7.7.9). Catalysed by UTP--glucose-1-phosphate uridylyltransferase: Thein_2140.
* UDP-glucose <=> UDP-glucuronate. UDP-glucose + H2O + 2 NAD+ <=> UDP-glucuronate + 2 NADH + 2 H+ (R00286, EC 1.1.1.22). Catalysed by UDPglucose 6-dehydrogenase: Thein_1210.
* Trithionate <=> HSO3-. Trithionate + HO- + NAD+ + 2 H2O <=> 3 HSO3- + NADH + H+ (R00295, EC 1.8.1.22). Catalysed by dissimilatory sulfite reductase alpha subunit: Thein_0405; dissimilatory sulfite reductase beta subunit: Thein_0404.
* (R)-Lactate <=> Pyruvate. (R)-Lactate + NAD+ <=> Pyruvate + NADH + H+ (R00704, EC 1.1.1.28). Catalysed by D-lactate dehydrogenase: Thein_0264.
* D-Fructose 1-phosphate <=> Glycerone phosphate. D-Fructose 1-phosphate <=> Glycerone phosphate + D-Glyceraldehyde (R02568, EC 4.1.2.13). Catalysed by fructose 1,6-bisphosphate aldolase/phosphatase: Thein_1892; fructose-bisphosphate aldolase, class II: Thein_1559.
* beta-D-Glucose <=> beta-D-Glucose 6-phosphate. ATP + beta-D-Glucose <=> ADP + beta-D-Glucose 6-phosphate (R01600, EC 2.7.1.2). Catalysed by glucokinase: Thein_0091.
* alpha-D-Glucose <=> alpha-D-Glucose 6-phosphate. ATP + alpha-D-Glucose <=> ADP + alpha-D-Glucose 6-phosphate (R01786, EC 2.7.1.2). Catalysed by glucokinase: Thein_0091.
* D-Glucose 1-phosphate <=> alpha-D-Glucose 6-phosphate (R00959, EC 5.4.2.2). Catalysed by phosphomannomutase / phosphoglucomutase: Thein_2165.
* Benzoyl phosphate <=> Benzoate. Benzoyl phosphate + H2O <=> Benzoate + Orthophosphate (R01421, EC 3.6.1.7). Catalysed by acylphosphatase: Thein_0564.
* O-Phospho-L-homoserine <=> L-Threonine. O-Phospho-L-homoserine + H2O <=> L-Threonine + Orthophosphate (R01466, EC 4.2.3.1). Catalysed by threonine synthase: Thein_0402.
* L-Homoserine <=> L-Aspartate 4-semialdehyde. L-Homoserine + NAD+ <=> L-Aspartate 4-semialdehyde + NADH + H+ (R01773, EC 1.1.1.3). Catalysed by homoserine dehydrogenase: Thein_0619.
* L-Homoserine <=> L-Aspartate 4-semialdehyde. L-Homoserine + NADP+ <=> L-Aspartate 4-semialdehyde + NADPH + H+ (R01775, EC 1.1.1.3). Catalysed by homoserine dehydrogenase: Thein_0619.
* LL-2,6-Diaminoheptanedioate <=> meso-2,6-Diaminoheptanedioate (R02735, EC 5.1.1.7). Catalysed by diaminopimelate epimerase: Thein_1124.
* meso-2,6-Diaminoheptanedioate <=> L-Lysine. meso-2,6-Diaminoheptanedioate <=> L-Lysine + CO2 (R00451, EC 4.1.1.20). Catalysed by diaminopimelate decarboxylase: Thein_0142, Thein_1123.
* L-Fuculose 1-phosphate <=> (S)-Lactaldehyde + Glycerone phosphate. L-Fuculose 1-phosphate <=> Glycerone phosphate + (S)-Lactaldehyde (R02262, EC 4.1.2.17). Catalysed by L-fuculose-phosphate aldolase: Thein_1209.
* D-Allose 6-phosphate <=> D-Allulose 6-phosphate (R09030, EC 5.3.1.6). Catalysed by ribose 5-phosphate isomerase B: Thein_0380.
* 2,3,4,5-Tetrahydrodipicolinate <=> (2S,4S)-4-Hydroxy-2,3,4,5-tetrahydrodipicolinate. 2,3,4,5-Tetrahydrodipicolinate + NAD+ + H2O <=> (2S,4S)-4-Hydroxy-2,3,4,5-tetrahydrodipicolinate + NADH + H+ (R04198, EC 1.17.1.8). Catalysed by 4-hydroxy-tetrahydrodipicolinate reductase: Thein_1126.
* 2,3,4,5-Tetrahydrodipicolinate <=> (2S,4S)-4-Hydroxy-2,3,4,5-tetrahydrodipicolinate. 2,3,4,5-Tetrahydrodipicolinate + NADP+ + H2O <=> (2S,4S)-4-Hydroxy-2,3,4,5-tetrahydrodipicolinate + NADPH + H+ (R04199, EC 1.17.1.8). Catalysed by 4-hydroxy-tetrahydrodipicolinate reductase: Thein_1126.
* N-Succinyl-LL-2,6-diaminoheptanedioate <=> N-Succinyl-2-L-amino-6-oxoheptanedioate. N-Succinyl-LL-2,6-diaminoheptanedioate + 2-Oxoglutarate <=> N-Succinyl-2-L-amino-6-oxoheptanedioate + L-Glutamate (R04475, EC 2.6.1.17). Catalysed by acetylornithine/N-succinyldiaminopimelate aminotransferase: Thein_0994.
* Chloroacetic acid <=> Glycolate. Chloroacetic acid + H2O <=> Glycolate + Hydrochloric acid (R05287, EC 3.8.1.2). Catalysed by 2-haloacid dehalogenase: Thein_0944.
* 2,4-Diamino-6-nitrotoluene <=> 2,4-Diamino-6-hydroxylaminotoluene (R08034, EC 1.12.99.6, 1.2.7.1, 1.2.7.4). Catalysed by pyruvate ferredoxin oxidoreductase alpha subunit: Thein_1420; pyruvate ferredoxin oxidoreductase beta subunit: Thein_1421; pyruvate ferredoxin oxidoreductase delta subunit: Thein_1419; pyruvate ferredoxin oxidoreductase gamma subunit: Thein_1418; anaerobic carbon-monoxide dehydrogenase catalytic subunit: Thein_1422, Thein_2190; hydrogenase large subunit: Thein_0289.
* 2,4-Diamino-6-hydroxylaminotoluene <=> 2,4,6-Triaminotoluene (R08035, EC 1.8.1.22). Catalysed by dissimilatory sulfite reductase alpha subunit: Thein_0405; dissimilatory sulfite reductase beta subunit: Thein_0404.

## Modules complete in this genome
* Pentose phosphate pathway, non-oxidative phase, fructose-6P => ribose-5P (M00007)
* Dissimilatory sulfate reduction, sulfate => H2S (M00596)
* CAM (Crassulacean acid metabolism), dark (M00168)
* Nitrogen fixation, nitrogen => ammonia (M00175)
